AGORA 1.03 Clostridium symbiosum WAL-14673: Histidine metabolism
Organism: Clostridium symbiosum WAL-14673
10 reactions and 17 genes.

1. ATP phosphoribosyltransferase (ATPPRT), EC 2.4.2.17
   ATP + 5-Phospho-alpha-D-ribose 1-diphosphate → Diphosphate + 1-(5-Phosphoribosyl)-ATP  (cytosol)

2. histidinol-phosphatase (HISTP), EC 3.1.3.15
   H2O + L-Histidinol phosphate → L-Histidinol + phosphate  (cytosol)
   Genes: 742741.3.peg.3617

3. histidinol dehydrogenase (HISTD), EC 1.1.1.23
   H2O + L-Histidinol + 2 NAD+ → 3 H+ + L-histidine + 2 NADH  (cytosol)

4. Histidase (HISD)
   L-histidine → Ammonium + Urocanate  (cytosol)
   Genes: 742741.3.peg.1884 or 742741.3.peg.34 or 742741.3.peg.453 or 742741.3.peg.529 or (742741.3.peg.875 and 742741.3.peg.878)

5. Urocanase (URCN), EC 4.2.1.49
   H2O + Urocanate → 4-Imidazolone-5-propanoate  (cytosol)
   Genes: 742741.3.peg.264 or 742741.3.peg.3903 or 742741.3.peg.451

6. Imidazolonepropionase (IZPN), EC 3.5.2, 3.5.2.7
   4-Imidazolone-5-propanoate + H2O → N-Formimidoyl-L-glutamate + H+  (cytosol)
   Genes: 742741.3.peg.263 or 742741.3.peg.450

7. Histidinol-phosphate aminotransferase (EC 2.6.1.9) (HSTPTr)
   2-Oxoglutarate + L-Histidinol phosphate ⇌ L-glutamate(1-) + 3-(Imidazol-4-yl)-2-oxopropyl phosphate  (cytosol)
   Genes: 742741.3.peg.1711

8. Imidazole-glycerol-3-phosphate synthase (IG3PS), EC 2.4.2.-, 4.1.3.-, 4.3.2.
   L-glutamine + 5-[(5-phospho-1-deoxyribulos-1-ylamino)methylideneamino]-1-(5-phosphoribosyl)imidazole-4-carboxamide → 5-Amino-1-(5-Phospho-D-ribosyl)imidazole-4-carboxamide + D-erythro-1-(Imidazol-4-yl)glycerol 3-phosphate + L-glutamate(1-) + H+  (cytosol)
   Genes: 742741.3.peg.2435 or 742741.3.peg.2460 or 742741.3.peg.4154

9. imidazoleglycerol-phosphate dehydratase (IGPDH), EC 4.2.1.19
   D-erythro-1-(Imidazol-4-yl)glycerol 3-phosphate → H2O + 3-(Imidazol-4-yl)-2-oxopropyl phosphate  (cytosol)

10. iad[c] amidohydrolase (INHINDH)
   H2O + Indole-3-acetamide → indole-3-acetate + Ammonium  (cytosol)
   Genes: 742741.3.peg.869